Glycine, serine and threonine metabolism in Gardnerella vaginalis
Subsystem of 2702.167 (emmamglass/bacterialvaginosis_interactions), a genome-scale metabolic model of Gardnerella vaginalis. It holds 12 reactions and 12 genes.
The model file names no subsystems; reactions are grouped by the subsystem or pathway that their identifiers have in BiGG, VMH, KEGG or MetaCyc, so a group may be only a fragment of its pathway.
Gene identifiers with a prefix, such as gvg:HMPREF0421_20795, appear to be sequence matches in KEGG and can belong to other species.

- phosphoserine + H2O -> Phosphate + L-Serine in the cytosol. L-O-Phosphoserine phosphohydrolase (EC 3.1.3.3), encoded by gvg:HMPREF0421_20795.
- L-Serine -> NH3 + Pyruvate in the cytosol. L-Serine Ammonia-Lyase (EC 4.2.1.13, 4.3.1.17, 4.3.1.19), encoded by gvg:HMPREF0421_20456.
- 5-10-Methylenetetrahydrofolate + H2O + Glycine <-> L-Serine + Tetrahydrofolate in the cytosol. 5,10-Methylenetetrahydrofolate:glycine hydroxymethyltransferase (EC 2.1.2.1), no gene assigned.
- L-Serine + Indoleglycerol phosphate <-> H2O + L-Tryptophan + Glyceraldehyde3-phosphate in the cytosol. L-Serine Hydro-Lyase [Adding 1-C-(Indol-3-Yl)Glycerol 3-Phosphate; L-Tryptophan And Glyceraldehyde-3-Phosphate-Forming] (EC 4.2.1.20), no gene assigned.
- ATP + L-Aspartate <-> 4-Phospho-L-aspartate + ADP in the cytosol. Aspartate Kinase (EC 2.7.2.4), encoded by gvg:HMPREF0421_20042 or blo:BL0493.
- NADPH + H+ + 4-Phospho-L-aspartate <-> NADP + Phosphate + L-Aspartate4-semialdehyde in the cytosol. Aspartate-Semialdehyde Dehydrogenase (EC 1.2.1.11), encoded by kci:CKCE_0405 or gvg:HMPREF0421_20040.
- L-Homoserine + NAD <-> L-Aspartate4-semialdehyde + NADH + H+ in the cytosol. Homoserine Dehydrogenase (EC 1.1.1.3), encoded by gvg:HMPREF0421_20315.
- NADP + L-Homoserine <-> NADPH + H+ + L-Aspartate4-semialdehyde in the cytosol. Homoserine Dehydrogenase (EC 1.1.1.3), encoded by gvg:HMPREF0421_20315.
- Creatine + H2O -> Urea + Sarcosine in the cytosol. Creatine amidinohydrolase (EC 3.5.3.3), encoded by bph:Bphy_6284.
- ATP + L-Homoserine -> ADP + H+ + O-Phospho-L-homoserine in the cytosol. ATP:L-homoserine O-phosphotransferase (EC 2.7.1.39), encoded by gvh:HMPREF9231_1240 or gvh:HMPREF9231_1047.
- O-Phospho-L-homoserine + H2O -> L-Threonine + Phosphate in the cytosol. O-Phospho-L-homoserine phospho-lyase (adding water) (EC 4.2.3.1, 4.2.99.2), encoded by gvh:HMPREF9231_0704.
- Ectoine + H2O <-> (2S)-2-acetamido-4-aminobutanoate in the cytosol. R09800 (EC 3.5.4.44), encoded by rsq:Rsph17025_3177.

Genes: gvg:HMPREF0421_20795, gvg:HMPREF0421_20042, blo:BL0493, gvg:HMPREF0421_20315, gvg:HMPREF0421_20456, kci:CKCE_0405, gvg:HMPREF0421_20040, gvh:HMPREF9231_0704, bph:Bphy_6284, gvh:HMPREF9231_1240, gvh:HMPREF9231_1047, rsq:Rsph17025_3177